Organism: Saccharomyces cerevisiae
Category: Metabolic

## Reactions and transport
1. Hydrogen Ion + Glycerone phosphate + NADPH => NADP + Glycerol 3-phosphate
2. (2E)-Hexadecenoyl-CoA + Glycerol 3-phosphate => Coenzyme A + 1-palmitoylglycerol 3-phosphate; enzyme: Glycerol-3-phosphate O-acyltransferase (GPT2, SCT1)
3. Palmityl-CoA + 1-palmitoylglycerol 3-phosphate => Coenzyme A + PA(12:0/15:0); enzyme: oleoyl-CoA: lysophosphatidate acyltransferase (LOA1, ALE1, TGL4, SLC1, TGL5)
4. Transport: PA(12:0/15:0) [Mitochondrial Outer Membrane] => PA(12:0/15:0) [Inner Membrane]; transporter: Ups1/Mdm35p heterodimer (UPS1, MDM35)
5. Transport: PA(12:0/15:0) [Endoplasmic Reticulum] => PA(12:0/15:0) [Mitochondrial Outer Membrane]; transporter: ERMES COMPLEX (MMM1, MDM12, MDM10, MDM34)
6. Cytidine triphosphate + Hydrogen Ion + PA(12:0/15:0) => CDP-DG(12:0/15:0) + Pyrophosphate; enzyme: Phosphatidate cytidylyltransferase (CDS1, TAM41); EC 2.7.7.41
7. CDP-DG(12:0/15:0) + Glycerol 3-phosphate => Cytidine monophosphate + PGP(16:0/16:0) + Hydrogen Ion; enzyme: CDP-diacylglycerol--glycerol-3-phosphate 3-phosphatidyltransferase (PGS1); EC 2.7.8.5
8. Water + PGP(16:0/16:0) => PG(16:0/16:0) + Phosphate; enzyme: Phosphatidylglycerophosphatase GEP4, mitochondrial (GEP4); EC 3.1.3.27
9. PG(16:0/16:0) + CDP-DG(18:0/25:0) => Cytidine monophosphate + CL(12:0/15:0/18:0/25:0) + Hydrogen Ion; enzyme: Cardiolipin synthase (CMP-forming) (CRD1); EC 2.7.8.41
10. CL(12:0/15:0/18:0/25:0) => CL(12:0/15:0/18:0/25:0) (the change is not specified)
11. CL(12:0/15:0/18:0/25:0) => 1-MLCL(0:0/12:0/15:0/18:0); enzyme: lipase Cldp1 (CENPK1137D_3078)
12. 1-MLCL(0:0/12:0/15:0/18:0) => 2-MLCL(12:0/15:0/18:0/0:0)
13. 2-MLCL(12:0/15:0/18:0/0:0) => 2-MLCL(12:0/15:0/18:0/0:0) (the change is not specified)
14. 2-MLCL(12:0/15:0/18:0/0:0) => CL(12:0/15:0/18:0/25:0); enzyme: transacylase Taz1p (CENPK1137D_1833)

## Proteins
Glycerol-3-phosphate O-acyltransferase 2 (GPT2, P36148); Glycerol-3-phosphate O-acyltransferase 1 (SCT1, P32784); acyl-CoA:lyso-phospholipid acyltransferase (ALE1, Q08548); Probable 1-acyl-sn-glycerol-3-phosphate acyltransferase (SLC1, P33333); Lipase 4 (TGL4, P36165); Lysophosphatidic acid:oleoyl-CoA acyltransferase 1 (LOA1, Q06508); Lipase 5 (TGL5, Q12043); CDP-diacylglycerol--glycerol-3-phosphate 3-phosphatidyltransferase (PGS1, P25578); Phosphatidate cytidylyltransferase, mitochondrial (TAM41, P53230); Phosphatidylglycerophosphatase GEP4, mitochondrial (GEP4, P38812); Protein UPS1, mitochondrial (UPS1, Q05776); Mitochondrial distribution and morphology protein 34 (MDM34, P53083); Phosphatidate cytidylyltransferase (CDS1, P38221); Mitochondrial distribution and morphology protein 35 (MDM35, O60200); Maintenance of mitochondrial morphology protein 1 (MMM1, P41800); Mitochondrial distribution and morphology protein 10 (MDM10, P18409); Mitochondrial distribution and morphology protein 12 (MDM12, Q92328); Cardiolipin synthase (CMP-forming) (CRD1, Q07560); lipase Cldp1 (CENPK1137D_3078, N1P9W4); transacylase Taz1p (CENPK1137D_1833, N1NWI7)

## Metabolites
(2E)-Hexadecenoyl-CoA; 1-MLCL(0:0/12:0/15:0/18:0); 1-palmitoylglycerol 3-phosphate; 2-MLCL(12:0/15:0/18:0/0:0); CDP-DG(12:0/15:0); CDP-DG(18:0/25:0); CL(12:0/15:0/18:0/25:0); Coenzyme A; Cytidine monophosphate; Cytidine triphosphate; Glycerol 3-phosphate; Glycerone phosphate; Hydrogen Ion; NADP; NADPH; PA(12:0/15:0); PG(16:0/16:0); PGP(16:0/16:0); Palmityl-CoA; Phosphate; Pyrophosphate; Water

## Summary
The biosynthesis of cardiolipin (CL) begins in the endoplasmic reticulum. Glycerone phosphate interacts with an NADPH resulting in the release of NADP and glycerol 3-phosphate. Glycerol 3-phosphate reacts with glycerol-3-phosphate O-acyltransferase resulting in the release of 1-acyl-sn-glycerol 3-phosphate (lysophosphatidic acid or LysoPA). The resulting compound reacts with an acyl-CoA via lysophosphatidate acyltransferase, resulting in the release of a phosphatidic acid (PA or 1,2-diacyl-sn-glycerol 3-phosphate). Phosphatidic acid is transported to the mitochondrial outer membrane. Once in, it gets transported into the mitochondrial inner membrane. The phosphatidic acid reacts with cytidine triphosphate through a phosphatidate cytidyltransferase resulting in the release of a CDP-diacylglycerol (CDP-DG). The resulting compound reacts with a glycerol 3-phosphate through a CDP-diacylglycerol-glycerol-3-phosphate 3-phosphatidyltransferase resulting in the release of cytidine monophosphate and phosphatidylglycerophosphate (PGP). PGP reacts with phosphatidylglycerophosphatase GEP4 resulting in the release of phosphatidylglycerol (PG). PG reacts with a CDP-DG through a cardiolipin synthase resulting in the release of CL and cytidine monophosphate. Cardiolipin remodelling begins with the removal of an acyl chain to form 1-monolysocardiolipin (1-MLCL) via the lipase Cld1p. This is followed by the enzyme Taz1p transferring an acyl chain from a phospholipid (e.g. phosphatidylcholine) to reform cardiolipin.

Pathway: Cardiolipin Biosynthesis CL(12:0/15:0/18:0/25:0) (SMP0006091, PW006889)